One subsystem of SRR9205629.asm1 (Gibbons-Lab/2021_microbiome_course_data), a genome-scale metabolic model of an organism or community that the file does not name: 39 reactions and 16 genes.
The model file names no subsystems; reactions are grouped by the subsystem or pathway that their identifiers have in BiGG, VMH, KEGG or MetaCyc, so a group may be only a fragment of its pathway.

- AMP + Inorganic triphosphate <-> ADP + Diphosphate in the cytosol. Adenylate kinase (Inorganic triphosphate) (EC 2.7.4.3), encoded by k141_60_9.
- AMP + Inorganic triphosphate <-> ADP + Diphosphate in the cytosol. Adenylate kinase (Inorganic triphosphate), encoded by k141_60_9.
- 5-amino-1-(5-phospho-D-ribosyl)imidazole + ATP + Bicarbonate -> 5-amino-1-(5-phospho-D-ribosyl)imidazole-4-carboxylate + ADP + H+ + Phosphate in the cytosol. NCAIR synthetase and NCAIR mutase, encoded by k141_24_45.
- L-Aspartate + Carbamoyl phosphate -> N-Carbamoyl-L-aspartate + H+ + Phosphate in the cytosol. Aspartate carbamoyltransferase, encoded by k141_59_80.
- ATP + Pyridoxamine -> ADP + Pyridoxamine 5'-phosphate + H+ in the cytosol. ATP pyridoxal 5'-phosphotransferase, encoded by k141_59_124.
- Cytidine + DTTP <-> CMP + DTDP + H+ in the cytosol. DTTP cytidine 5'-phosphotransferase, encoded by k141_17_20.
- CMP + H2O + H+ -> Ammonium + UMP in the cytosol. CMP deaminase (EC 3.5.4.12), encoded by k141_60_148 or k141_68_226.
- ATP + Ammonium + UTP -> ADP + CTP + 2 H+ + Phosphate in the cytosol. CTP synthase  NH3 (EC 6.3.4.2), encoded by k141_80_60.
- ATP + Cytidine -> ADP + CMP + H+ in the cytosol. Cytidine kinase (ATP), encoded by k141_17_20.
- Cytidine + GTP -> CMP + GDP + H+ in the cytosol. Cytidine kinase (GTP), encoded by k141_17_20.
- Cytidine + DGTP <-> CMP + DGDP + H+ in the cytosol. Cytidylate kinase (dCMP,dGTP), encoded by k141_17_20.
- Cytidine + DATP -> CMP + DADP + H+ in the cytosol. DATP cytidine 5'-phosphotransferase, encoded by k141_17_20.
- DATP + Uridine -> DADP + UMP + H+ in the cytosol. DATP uridine 5'-phosphotransferase, encoded by k141_17_20.
- Cytidine + DCTP -> CMP + DCDP + H+ in the cytosol. DCTP cytidine 5'-phosphotransferase, encoded by k141_17_20.
- DGTP + Uridine -> DGDP + UMP + H+ in the cytosol. DGTP uridine 5'-phosphotransferase, encoded by k141_17_20.
- (S)-Dihydroorotate + NAD+ -> H+ + NADH + Orotate in the cytosol. Dihydoorotic acid dehydrogenase NAD, encoded by k141_83_26 and k141_83_27.
- DTTP + Uridine -> DTDP + UMP + H+ in the cytosol. DTTP uridine 5'-phosphotransferase, encoded by k141_17_20.
- Cytidine + DUTP -> CMP + DUDP + H+ in the cytosol. DUTP cytidine 5'-phosphotransferase, encoded by k141_17_20.
- DUTP + Uridine -> DUDP + UMP + H+ in the cytosol. DUTP uridine 5'-phosphotransferase, encoded by k141_17_20.
- ATP + L-Glutamate + TRNA (Glu) -> AMP + L-Glutamyl-tRNA(Glu) + Diphosphate in the cytosol. Glutamyl-tRNA synthetase, encoded by k141_10_71.
- 5-Methylcytosine + H2O + H+ -> Ammonium + Thymine in the cytosol. 5-Methylcytosine aminohydrolase (EC 3.5.4.1), encoded by k141_68_31.
- Adenosine + Phosphate <-> Adenine + Alpha-D-Ribose 1-phosphate in the cytosol. Purine-nucleoside phosphorylase (Adenosine), encoded by k141_66_69.
- Deoxyadenosine + Phosphate <-> 2-Deoxy-D-ribose 1-phosphate + Adenine in the cytosol. Purine-nucleoside phosphorylase (Deoxyadenosine), encoded by k141_66_69.
- Deoxyuridine + Phosphate <-> 2-Deoxy-D-ribose 1-phosphate + Uracil in the cytosol. Deoxyuridine phosphorylase, encoded by k141_66_69.
- Deoxyguanosine + Phosphate <-> 2-Deoxy-D-ribose 1-phosphate + Guanine in the cytosol. Purine-nucleoside phosphorylase (Deoxyguanosine), encoded by k141_66_69.
- Deoxyinosine + Phosphate <-> 2-Deoxy-D-ribose 1-phosphate + Hypoxanthine in the cytosol. Purine-nucleoside phosphorylase (Deoxyinosine), encoded by k141_66_69.
- Inosine + Phosphate <-> Hypoxanthine + Alpha-D-Ribose 1-phosphate in the cytosol. Purine-nucleoside phosphorylase (Inosine), encoded by k141_66_69.
- Phosphate + Xanthosine <-> Alpha-D-Ribose 1-phosphate + Xanthine in the cytosol. Purine-nucleoside phosphorylase (Xanthosine), encoded by k141_66_69.
- Guanosine + Phosphate -> Guanine + Alpha-D-Ribose 1-phosphate in the cytosol. Purine-nucleoside phosphorylase (Guanosine), encoded by k141_66_69.
- ATP + Thymidine -> ADP + DTMP + H+ in the cytosol. Thymidine kinase (ATP:thymidine), encoded by k141_6_79.
- Cytidine + UTP -> CMP + UDP + H+ in the cytosol. UTP cytidine 5'-phosphotransferase, encoded by k141_17_20.
- DCTP + Uridine -> DCDP + UMP + H+ in the cytosol. DCTP uridine 5'-phosphotransferase, encoded by k141_17_20.
- Uridine + UTP -> UDP + UMP + H+ in the cytosol. UTP uridine 5'-phosphotransferase, encoded by k141_17_20.
- ATP + Uridine -> ADP + UMP + H+ in the cytosol. Uridine kinase (ATP:Uridine), encoded by k141_17_20.
- GTP + Uridine -> GDP + UMP + H+ in the cytosol. Uridine kinase (GTP:Uridine), encoded by k141_17_20.
- ITP + Uridine -> IDP + UMP + H+ in the cytosol. Uridine kinase (ITP:Uridine), encoded by k141_17_20.
- Cytidine + ITP -> CMP + IDP + H+ in the cytosol. ITP cytidine 5'-phosphotransferase, encoded by k141_23_111.
- ATP + Deoxyuridine -> ADP + DUMP + H+ in the cytosol. Deoxyuridine kinase (ATP:Deoxyuridine), encoded by k141_6_79.
- DUMP + H2O -> Deoxyuridine + Phosphate in the cytosol. 5'-nucleotidase (dUMP), encoded by k141_6_16 or k141_6_79.

Genes: k141_60_9, k141_24_45, k141_59_80, k141_59_124, k141_17_20, k141_60_148, k141_68_226, k141_80_60, k141_83_26, k141_83_27, k141_6_79, k141_66_69, k141_10_71, k141_68_31, k141_6_16, k141_23_111

Subsystem: Nucleotide Metabolism